AGORA 1.03 Listeria monocytogenes J0161, FSL R2-499: Fatty acid synthesis
Organism: Listeria monocytogenes J0161, FSL R2-499
143 reactions and 9 genes.

1. 2-methylpropionyl-ACPmalonyl-[acyl-carrier-protein] C-acyltransferase (decarboxylating) (3OAS2M3)
   2-methylpropionyl-ACP,isobutyryl-ACP + H+ + Malonyl-[acyl-carrier protein] → 4-methyl-3-oxo-pentanoyl-ACP + acyl carrier protein + CO2  (cytosol)
   Genes: 393130.11.peg.2256 and 393130.11.peg.2255

2. 4-methyl-3-oxo-pentanoyl-ACPNADP+ oxidoreductase (3OAR4M5)
   4-methyl-3-oxo-pentanoyl-ACP + H+ + NADPH ⇌ 4-methyl-3-hydroxy-pentanoyl-ACP + NADP+  (cytosol)
   Genes: 393130.11.peg.382 or 393130.11.peg.1854 or 393130.11.peg.1438

3. 4-methyl-3-hydroxy-pentanoyl-ACP hydro-lyase (3HAD4M5)
   4-methyl-3-hydroxy-pentanoyl-ACP → 4-methyl-trans-pent-2-enoyl-ACP + H2O  (cytosol)
   Genes: 393130.11.peg.2587

4. 4mtpent2eACP[c][e]:nad[c]P+ oxidoreductase (A-specific) (EAR4M5)
   4-methyl-trans-pent-2-enoyl-ACP + H+ + NADPH → 4-methyl-pentanoyl-ACP + NADP+  (cytosol)
   Genes: 393130.11.peg.1733

5. 4-methyl-pentanoyl-ACPmalonyl-[acyl-carrier-protein] C-acyltransferase (decarboxylating) (3OAS4M5)
   4-methyl-pentanoyl-ACP + H+ + Malonyl-[acyl-carrier protein] → 6-methyl-3-oxo-heptanoyl-ACP + acyl carrier protein + CO2  (cytosol)
   Genes: 393130.11.peg.2256 and 393130.11.peg.2255

6. 6-methyl-3-oxo-heptanoyl-ACPNADP+ oxidoreductase (3OAR6M7)
   6-methyl-3-oxo-heptanoyl-ACP + H+ + NADPH ⇌ 6-methyl-3-hydroxy-heptanoyl-ACP + NADP+  (cytosol)
   Genes: 393130.11.peg.382 or 393130.11.peg.1854 or 393130.11.peg.1438

7. 6-methyl-3-hydroxy-heptanoyl-ACP hydro-lyase (3HAD6M7)
   6-methyl-3-hydroxy-heptanoyl-ACP → 6-methyl-trans-hept-2-enoyl-ACP + H2O  (cytosol)
   Genes: 393130.11.peg.2587

8. 6mthept2eACP[c][e]:nad[c]P+ oxidoreductase (A-specific) (EAR6M7)
   6-methyl-trans-hept-2-enoyl-ACP + H+ + NADPH → 6-methyl-heptanoyl-ACP + NADP+  (cytosol)
   Genes: 393130.11.peg.1733

9. 6-methyl-heptanoyl-ACPmalonyl-[acyl-carrier-protein] C-acyltransferase (decarboxylating) (3OAS6M7)
   6-methyl-heptanoyl-ACP + H+ + Malonyl-[acyl-carrier protein] → 8-methyl-3-oxo-nonanoyl-ACP + acyl carrier protein + CO2  (cytosol)
   Genes: 393130.11.peg.2256 and 393130.11.peg.2255

10. 8-methyl-3-oxo-nonanoyl-ACPNADP+ oxidoreductase (3OAR8M9)
   8-methyl-3-oxo-nonanoyl-ACP + H+ + NADPH ⇌ 8-methyl-3-hydroxy-nonanoyl-ACP + NADP+  (cytosol)
   Genes: 393130.11.peg.382 or 393130.11.peg.1854 or 393130.11.peg.1438

11. 8-methyl-3-hydroxy-nonanoyl-ACP hydro-lyase (3HAD8M9)
   8-methyl-3-hydroxy-nonanoyl-ACP → 8-methyl-trans-non-2-enoyl-ACP + H2O  (cytosol)
   Genes: 393130.11.peg.2587

12. 8mtnon2eACP[c][e]:nad[c]P+ oxidoreductase (A-specific) (EAR8M9)
   8-methyl-trans-non-2-enoyl-ACP + H+ + NADPH → 8-methyl-nonanoyl-ACP + NADP+  (cytosol)
   Genes: 393130.11.peg.1733

13. 8-methyl-nonanoyl-ACPmalonyl-[acyl-carrier-protein] C-acyltransferase (decarboxylating) (3OAS8M9)
   8-methyl-nonanoyl-ACP + H+ + Malonyl-[acyl-carrier protein] → 10-methyl-3-oxo-undecanoyl-ACP + acyl carrier protein + CO2  (cytosol)
   Genes: 393130.11.peg.2256 and 393130.11.peg.2255

14. 10-methyl-3-oxo-undecanoyl-ACPNADP+ oxidoreductase (3OAR10M11)
   10-methyl-3-oxo-undecanoyl-ACP + H+ + NADPH ⇌ 10-methyl-3-hydroxy-undecanoyl-ACP + NADP+  (cytosol)
   Genes: 393130.11.peg.382 or 393130.11.peg.1854 or 393130.11.peg.1438

15. 10-methyl-3-hydroxy-undecanoyl-ACP hydro-lyase (3HAD10M11)
   10-methyl-3-hydroxy-undecanoyl-ACP → 10-methyl-trans-undec-2-enoyl-ACP + H2O  (cytosol)
   Genes: 393130.11.peg.2587

16. 10mtundec2eACP[c][e]:nad[c]P+ oxidoreductase (A-specific) (EAR10M11)
   10-methyl-trans-undec-2-enoyl-ACP + H+ + NADPH → 10-methyl-undecanoyl-ACP + NADP+  (cytosol)
   Genes: 393130.11.peg.1733

17. 10-methyl-undecanoyl-ACPmalonyl-[acyl-carrier-protein] C-acyltransferase (decarboxylating) (3OAS10M11)
   10-methyl-undecanoyl-ACP + H+ + Malonyl-[acyl-carrier protein] → 12-methyl-3-oxo-tridecanoyl-ACP + acyl carrier protein + CO2  (cytosol)
   Genes: 393130.11.peg.2256 and 393130.11.peg.2255

18. 12-methyl-3-oxo-tridecanoyl-ACPNADP+ oxidoreductase (3OAR12M13)
   12-methyl-3-oxo-tridecanoyl-ACP + H+ + NADPH ⇌ 12-methyl-3-hydroxy-tridecanoyl-ACP + NADP+  (cytosol)
   Genes: 393130.11.peg.382 or 393130.11.peg.1854 or 393130.11.peg.1438

19. 12-methyl-3-hydroxy-tridecanoyl-ACP hydro-lyase (3HAD12M13)
   12-methyl-3-hydroxy-tridecanoyl-ACP → 12-methyl-trans-tridec-2-enoyl-ACP + H2O  (cytosol)
   Genes: 393130.11.peg.2587

20. 12mttritec2eACP[c][e]:nad[c]P+ oxidoreductase (A-specific) (EAR12M13)
   12-methyl-trans-tridec-2-enoyl-ACP + H+ + NADPH → 12-methyl-tridecanoyl-ACP + NADP+  (cytosol)
   Genes: 393130.11.peg.1733

21. 12-methyl-tridecanoyl-ACPmalonyl-[acyl-carrier-protein] C-acyltransferase (decarboxylating) (3OAS12M13)
   12-methyl-tridecanoyl-ACP + H+ + Malonyl-[acyl-carrier protein] → 14-methyl-3-oxo-pentadecanoyl-ACP + acyl carrier protein + CO2  (cytosol)
   Genes: 393130.11.peg.2256 and 393130.11.peg.2255

22. 14-methyl-3-oxo-pentadecanoyl-ACPNADP+ oxidoreductase (3OAR14M15)
   14-methyl-3-oxo-pentadecanoyl-ACP + H+ + NADPH ⇌ 14-methyl-3-hydroxy-pentadecanoyl-ACP + NADP+  (cytosol)
   Genes: 393130.11.peg.382 or 393130.11.peg.1854 or 393130.11.peg.1438

23. 14-methyl-3-hydroxy-pentadecanoyl-ACP hydro-lyase (3HAD14M15)
   14-methyl-3-hydroxy-pentadecanoyl-ACP → 14-methyl-trans-pentadec-2-enoyl-ACP + H2O  (cytosol)
   Genes: 393130.11.peg.2587

24. 14mtpentdec2eACP[c][e]:nad[c]P+ oxidoreductase (A-specific) (EAR14M15)
   14-methyl-trans-pentadec-2-enoyl-ACP + H+ + NADPH → 14-methyl-pentadecanoyl-ACP + NADP+  (cytosol)
   Genes: 393130.11.peg.1733

25. 14-methyl-trans-pentadec-2-enoyl-ACPNAD+ oxidoreductase (A-specific) (EAR14M15x)
   14-methyl-trans-pentadec-2-enoyl-ACP + H+ + NADH → 14-methyl-pentadecanoyl-ACP + NAD+  (cytosol)
   Genes: 393130.11.peg.1021

26. acyl-[acyl-carrier-protein] synthetase  (n-C12:0) (AACPS7), EC 6.2.1.
   acyl carrier protein + ATP + laurate → AMP + Dodecanoyl-ACP (n-C12:0ACP) + Diphosphate  (cytosol)

27. 3-oxoacyl-[acyl-carrier-protein] synthase (n-C14:0) (3OAS140), EC 2.3.1.86
   Dodecanoyl-ACP (n-C12:0ACP) + H+ + Malonyl-[acyl-carrier protein] → 3-Oxotetradecanoyl-[acyl-carrier protein] + acyl carrier protein + CO2  (cytosol)
   Genes: 393130.11.peg.2256 and 393130.11.peg.2255

28. 3-oxoacyl-[acyl-carrier-protein] reductase (n-C14:0) (3OAR140), EC 1.1.1.100, 2.3.1.-, 2.3.1.85
   3-Oxotetradecanoyl-[acyl-carrier protein] + H+ + NADPH ⇌ (R)-3-Hydroxytetradecanoyl-[acyl-carrier protein] + NADP+  (cytosol)
   Genes: 393130.11.peg.382 or 393130.11.peg.1854 or 393130.11.peg.1438

29. 3-hydroxyacyl-[acyl-carrier-protein] dehydratase (n-C14:0) (3HAD140), EC 2.3.1.-, 2.3.1.85, 2.3.1.86
   (R)-3-Hydroxytetradecanoyl-[acyl-carrier protein] → H2O + trans-Tetradec-2-enoyl-[acyl-carrier protein]  (cytosol)
   Genes: 393130.11.peg.2587

30. enoyl-[acyl-carrier-protein] reductase (NADH) (n-C14:0) (EAR140x), EC 2.3.1.-
   H+ + NADH + trans-Tetradec-2-enoyl-[acyl-carrier protein] → Myristoyl-ACP (n-C14:0ACP) + NAD+  (cytosol)
   Genes: 393130.11.peg.1021

31. 3-oxoacyl-[acyl-carrier-protein] synthase (n-C16:0) (3OAS160), EC 2.3.1.86
   H+ + Malonyl-[acyl-carrier protein] + Myristoyl-ACP (n-C14:0ACP) → 3-Oxohexadecanoyl-[acyl-carrier protein] + acyl carrier protein + CO2  (cytosol)
   Genes: 393130.11.peg.2256 and 393130.11.peg.2255

32. 3-oxoacyl-[acyl-carrier-protein] reductase (n-C16:0) (3OAR160), EC 1.1.1.100, 2.3.1.-, 2.3.1.85
   3-Oxohexadecanoyl-[acyl-carrier protein] + H+ + NADPH ⇌ R-3-hydroxypalmitoyl-[acyl-carrier protein] + NADP+  (cytosol)
   Genes: 393130.11.peg.382 or 393130.11.peg.1854 or 393130.11.peg.1438

33. 3-hydroxyacyl-[acyl-carrier-protein] dehydratase (n-C16:0) (3HAD160), EC 2.3.1.-, 2.3.1.85, 2.3.1.86
   R-3-hydroxypalmitoyl-[acyl-carrier protein] → H2O + trans-Hexadec-2-enoyl-[acyl-carrier protein]  (cytosol)
   Genes: 393130.11.peg.2587

34. enoyl-[acyl-carrier-protein] reductase (NADH) (n-C16:0) (EAR160x), EC 1.3.1.9
   H+ + NADH + trans-Hexadec-2-enoyl-[acyl-carrier protein] → NAD+ + Palmitoyl-ACP (n-C16:0ACP)  (cytosol)
   Genes: 393130.11.peg.1021

35. 3-oxoacyl-[acyl-carrier-protein] synthase (n-C18:0) (3OAS180), EC 2.3.1.41
   H+ + Malonyl-[acyl-carrier protein] + Palmitoyl-ACP (n-C16:0ACP) → 3-Oxooctadecanoyl-[acyl-carrier protein] + acyl carrier protein + CO2  (cytosol)
   Genes: 393130.11.peg.2256 and 393130.11.peg.2255

36. 3-oxoacyl-[acyl-carrier-protein] reductase (n-C18:0) (3OAR180), EC 1.1.1.100
   3-Oxooctadecanoyl-[acyl-carrier protein] + H+ + NADPH ⇌ (R)-3-Hydroxyoctadecanoyl-[acyl-carrier protein] + NADP+  (cytosol)
   Genes: 393130.11.peg.382 or 393130.11.peg.1854 or 393130.11.peg.1438

37. 3-hydroxyacyl-[acyl-carrier-protein] dehydratase (n-C18:0) (3HAD180), EC 2.3.1.-, 4.2.1.-, 4.2.1.61
   (R)-3-Hydroxyoctadecanoyl-[acyl-carrier protein] → H2O + trans-octadec-2-enoyl-[acyl-carrier protein]  (cytosol)
   Genes: 393130.11.peg.2587

38. enoyl-[acyl-carrier-protein] reductase (NADH) (n-C18:0) (EAR180x), EC 1.3.1.9
   H+ + NADH + trans-octadec-2-enoyl-[acyl-carrier protein] → NAD+ + Octadecanoyl-ACP (n-C18:0ACP)  (cytosol)
   Genes: 393130.11.peg.1021

39. enoyl-[acyl-carrier-protein] reductase (NADPH) (n-C18:0) (EAR180y), EC 1.3.1.10
   H+ + NADPH + trans-octadec-2-enoyl-[acyl-carrier protein] → NADP+ + Octadecanoyl-ACP (n-C18:0ACP)  (cytosol)
   Genes: 393130.11.peg.1733

40. enoyl-[acyl-carrier-protein] reductase (NADPH) (n-C16:0) (EAR160y), EC 1.3.1.10
   H+ + NADPH + trans-Hexadec-2-enoyl-[acyl-carrier protein] → NADP+ + Palmitoyl-ACP (n-C16:0ACP)  (cytosol)
   Genes: 393130.11.peg.1733

41. 3-hydroxy-palmetoyl-ACP synthesis (KAS_HP)
   2 H+ + Malonyl-[acyl-carrier protein] + Myristoyl-ACP (n-C14:0ACP) + NADPH → R-3-hydroxypalmitoyl-[acyl-carrier protein] + acyl carrier protein + CO2 + NADP+  (cytosol)

42. enoyl-[acyl-carrier-protein] reductase (NADPH) (n-C14:0) (EAR140y), EC 2.3.1.86
   H+ + NADPH + trans-Tetradec-2-enoyl-[acyl-carrier protein] → Myristoyl-ACP (n-C14:0ACP) + NADP+  (cytosol)
   Genes: 393130.11.peg.1733

43. 12-methyl-trans-tridec-2-enoyl-ACPNAD+ oxidoreductase (A-specific) (EAR12M13x)
   12-methyl-trans-tridec-2-enoyl-ACP + H+ + NADH → 12-methyl-tridecanoyl-ACP + NAD+  (cytosol)
   Genes: 393130.11.peg.1021

44. 10-methyl-trans-undec-2-enoyl-ACPNAD+ oxidoreductase (A-specific) (EAR10M11x)
   10-methyl-trans-undec-2-enoyl-ACP + H+ + NADH → 10-methyl-undecanoyl-ACP + NAD+  (cytosol)
   Genes: 393130.11.peg.1021

45. 8-methyl-trans-non-2-enoyl-ACPNAD+ oxidoreductase (A-specific) (EAR8M9x)
   8-methyl-trans-non-2-enoyl-ACP + H+ + NADH → 8-methyl-nonanoyl-ACP + NAD+  (cytosol)
   Genes: 393130.11.peg.1021

46. 6-methyl-trans-hept-2-enoyl-ACPNAD+ oxidoreductase (A-specific) (EAR6M7x)
   6-methyl-trans-hept-2-enoyl-ACP + H+ + NADH → 6-methyl-heptanoyl-ACP + NAD+  (cytosol)
   Genes: 393130.11.peg.1021

47. 4-methyl-trans-pent-2-enoyl-ACPNAD+ oxidoreductase (A-specific) (EAR4M5x)
   4-methyl-trans-pent-2-enoyl-ACP + H+ + NADH → 4-methyl-pentanoyl-ACP + NAD+  (cytosol)
   Genes: 393130.11.peg.1021

48. 3-methylbutanoyl-ACPmalonyl-[acyl-carrier-protein] C-acyltransferase (decarboxylating) (3OAS3M4)
   3-methylbutanoyl-ACP,isovaleryl-ACP + H+ + Malonyl-[acyl-carrier protein] → 5-methyl-3-oxo-hexanoyl-ACP + acyl carrier protein + CO2  (cytosol)
   Genes: 393130.11.peg.2256 and 393130.11.peg.2255

49. 5-methyl-3-oxo-hexanoyl-ACPNADP+ oxidoreductase (3OAR5M6)
   5-methyl-3-oxo-hexanoyl-ACP + H+ + NADPH ⇌ 5-methyl-3-hydroxy-hexanoyl-ACP + NADP+  (cytosol)
   Genes: 393130.11.peg.382 or 393130.11.peg.1854 or 393130.11.peg.1438

50. 5-methyl-3-hydroxy-hexanoyl-ACP hydro-lyase (3HAD5M6)
   5-methyl-3-hydroxy-hexanoyl-ACP → 5-methyl-trans-hex-2-enoyl-ACP + H2O  (cytosol)
   Genes: 393130.11.peg.2587

51. 5mthex2eACP[c][e]:nad[c]P+ oxidoreductase (A-specific) (EAR5M6)
   5-methyl-trans-hex-2-enoyl-ACP + H+ + NADPH → 5-methyl-hexanoyl-ACP + NADP+  (cytosol)
   Genes: 393130.11.peg.1733

52. 5-methyl-hexanoyl-ACPmalonyl-[acyl-carrier-protein] C-acyltransferase (decarboxylating) (3OAS5M6)
   5-methyl-hexanoyl-ACP + H+ + Malonyl-[acyl-carrier protein] → 7-methyl-3-oxo-octanoyl-ACP + acyl carrier protein + CO2  (cytosol)
   Genes: 393130.11.peg.2256 and 393130.11.peg.2255

53. 7-methyl-3-oxo-octanoyl-ACPNADP+ oxidoreductase (3OAR7M8)
   7-methyl-3-oxo-octanoyl-ACP + H+ + NADPH ⇌ 7-methyl-3-hydroxy-octanoyl-ACP + NADP+  (cytosol)
   Genes: 393130.11.peg.382 or 393130.11.peg.1854 or 393130.11.peg.1438

54. 7-methyl-3-hydroxy-octanoyl-ACP hydro-lyase (3HAD7M8)
   7-methyl-3-hydroxy-octanoyl-ACP → 7-methyl-trans-oct-2-enoyl-ACP + H2O  (cytosol)
   Genes: 393130.11.peg.2587

55. 7mtoct2eACP[c][e]:nad[c]P+ oxidoreductase (A-specific) (EAR7M8)
   7-methyl-trans-oct-2-enoyl-ACP + H+ + NADPH → 7-methyl-octanoyl-ACP + NADP+  (cytosol)
   Genes: 393130.11.peg.1733

56. 7-methyl-octanoyl-ACPmalonyl-[acyl-carrier-protein] C-acyltransferase (decarboxylating) (3OAS7M8)
   7-methyl-octanoyl-ACP + H+ + Malonyl-[acyl-carrier protein] → 9-methyl-3-oxo-decanoyl-ACP + acyl carrier protein + CO2  (cytosol)
   Genes: 393130.11.peg.2256 and 393130.11.peg.2255

57. 9-methyl-3-oxo-decanoyl-ACPNADP+ oxidoreductase (3OAR9M10)
   9-methyl-3-oxo-decanoyl-ACP + H+ + NADPH ⇌ 9-methyl-3-hydroxy-decanoyl-ACP + NADP+  (cytosol)
   Genes: 393130.11.peg.382 or 393130.11.peg.1854 or 393130.11.peg.1438

58. 9-methyl-3-hydroxy-decanoyl-ACP hydro-lyase (3HAD9M10)
   9-methyl-3-hydroxy-decanoyl-ACP → 9-methyl-trans-dec-2-enoyl-ACP + H2O  (cytosol)
   Genes: 393130.11.peg.2587

59. 9mtdec2eACP[c][e]:nad[c]P+ oxidoreductase (A-specific (EAR9M10)
   9-methyl-trans-dec-2-enoyl-ACP + H+ + NADPH → 9-methyl-decanoyl-ACP + NADP+  (cytosol)
   Genes: 393130.11.peg.1733

60. 9-methyl-decanoyl-ACPmalonyl-[acyl-carrier-protein] C-acyltransferase (decarboxylating) (3OAS9M10)
   9-methyl-decanoyl-ACP + H+ + Malonyl-[acyl-carrier protein] → 11-methyl-3-oxo-dodecanoyl-ACP + acyl carrier protein + CO2  (cytosol)
   Genes: 393130.11.peg.2256 and 393130.11.peg.2255

61. 11-methyl-3-oxo-dodecanoyl-ACPNADP+ oxidoreductase (3OAR11M12)
   11-methyl-3-oxo-dodecanoyl-ACP + H+ + NADPH ⇌ 11-methyl-3-hydroxy-dodecanoyl-ACP + NADP+  (cytosol)
   Genes: 393130.11.peg.382 or 393130.11.peg.1854 or 393130.11.peg.1438

62. 11-methyl-3-hydroxy-dodecanoyl-ACP hydro-lyase (3HAD11M12)
   11-methyl-3-hydroxy-dodecanoyl-ACP → 11-methyl-trans-dodec-2-enoyl-ACP + H2O  (cytosol)
   Genes: 393130.11.peg.2587

63. 11mtddec2eACP[c][e]:nad[c]P+ oxidoreductase (A-specific) (EAR11M12)
   11-methyl-trans-dodec-2-enoyl-ACP + H+ + NADPH → 11-methyl-dodecanoyl-ACP + NADP+  (cytosol)
   Genes: 393130.11.peg.1733

64. 11-methyl-dodecanoyl-ACPmalonyl-[acyl-carrier-protein] C-acyltransferase (decarboxylating) (3OAS11M12)
   11-methyl-dodecanoyl-ACP + H+ + Malonyl-[acyl-carrier protein] → 13-methyl-3-oxo-tetra-decanoyl-ACP + acyl carrier protein + CO2  (cytosol)
   Genes: 393130.11.peg.2256 and 393130.11.peg.2255

65. 13-methyl-3-oxo-tetra-decanoyl-ACPNADP+ oxidoreductase (3OAR13M14)
   13-methyl-3-oxo-tetra-decanoyl-ACP + H+ + NADPH ⇌ 13-methyl-3-hydroxy-tetra-decanoyl-ACP + NADP+  (cytosol)
   Genes: 393130.11.peg.382 or 393130.11.peg.1854 or 393130.11.peg.1438

66. 13-methyl-3-hydroxy-tetra-decanoyl-ACP hydro-lyase (3HAD13M14)
   13-methyl-3-hydroxy-tetra-decanoyl-ACP → 13-methyl-trans-tetra-dec-2-enoyl-ACP + H2O  (cytosol)
   Genes: 393130.11.peg.2587

67. 13mtmrs2eACP[c][e]:nad[c]P+ oxidoreductase (A-specific) (EAR13M14)
   13-methyl-trans-tetra-dec-2-enoyl-ACP + H+ + NADPH → 13-methyl-tetra-decanoyl-ACP + NADP+  (cytosol)
   Genes: 393130.11.peg.1733

68. 13-methyl-tetra-decanoyl-ACPmalonyl-[acyl-carrier-protein] C-acyltransferase (decarboxylating) (3OAS13M14)
   13-methyl-tetra-decanoyl-ACP + H+ + Malonyl-[acyl-carrier protein] → 15-methyl-3-oxo-hexa-decanoyl-ACP + acyl carrier protein + CO2  (cytosol)
   Genes: 393130.11.peg.2256 and 393130.11.peg.2255

69. 15-methyl-3-oxo-hexa-decanoyl-ACPNADP+ oxidoreductase (3OAR15M16)
   15-methyl-3-oxo-hexa-decanoyl-ACP + H+ + NADPH ⇌ 15-methyl-3-hydroxy-hexa-decanoyl-ACP + NADP+  (cytosol)
   Genes: 393130.11.peg.382 or 393130.11.peg.1854 or 393130.11.peg.1438

70. 15-methyl-3-hydroxy-hexa-decanoyl-ACP hydro-lyase (3HAD15M16)
   15-methyl-3-hydroxy-hexa-decanoyl-ACP → 15-methyl-trans-hexa-dec-2-enoyl-ACP + H2O  (cytosol)
   Genes: 393130.11.peg.2587

71. 15mtpalm2eACP[c][e]:nad[c]P+ oxidoreductase (A-specific) (EAR15M16)
   15-methyl-trans-hexa-dec-2-enoyl-ACP + H+ + NADPH → 15-methyl-hexa-decanoyl-ACP + NADP+  (cytosol)
   Genes: 393130.11.peg.1733

72. 15-methyl-trans-hexa-dec-2-enoyl-ACPNAD+ oxidoreductase (A-specific) (EAR15M16x)
   15-methyl-trans-hexa-dec-2-enoyl-ACP + H+ + NADH → 15-methyl-hexa-decanoyl-ACP + NAD+  (cytosol)
   Genes: 393130.11.peg.1021

73. 13-methyl-trans-tetra-dec-2-enoyl-ACPNAD+ oxidoreductase (A-specific) (EAR13M14x)
   13-methyl-trans-tetra-dec-2-enoyl-ACP + H+ + NADH → 13-methyl-tetra-decanoyl-ACP + NAD+  (cytosol)
   Genes: 393130.11.peg.1021

74. 11-methyl-trans-dodec-2-enoyl-ACPNAD+ oxidoreductase (A-specific) (EAR11M12x)
   11-methyl-trans-dodec-2-enoyl-ACP + H+ + NADH → 11-methyl-dodecanoyl-ACP + NAD+  (cytosol)
   Genes: 393130.11.peg.1021

75. 9-methyl-trans-dec-2-enoyl-ACPNAD+ oxidoreductase (A-specific) (EAR9M10x)
   9-methyl-trans-dec-2-enoyl-ACP + H+ + NADH → 9-methyl-decanoyl-ACP + NAD+  (cytosol)
   Genes: 393130.11.peg.1021

76. 7-methyl-trans-oct-2-enoyl-ACPNAD+ oxidoreductase (A-specific) (EAR7M8x)
   7-methyl-trans-oct-2-enoyl-ACP + H+ + NADH → 7-methyl-octanoyl-ACP + NAD+  (cytosol)
   Genes: 393130.11.peg.1021

77. 5-methyl-trans-hex-2-enoyl-ACPNAD+ oxidoreductase (A-specific) (EAR5M6x)
   5-methyl-trans-hex-2-enoyl-ACP + H+ + NADH → 5-methyl-hexanoyl-ACP + NAD+  (cytosol)
   Genes: 393130.11.peg.1021

78. 4-methyl-3-oxo-hexanoyl-ACPmalonyl-[acyl-carrier-protein] C-acyltransferase (decarboxylating) (3OAS4M3O6)
   2-methylbutanoyl-ACP,2-methylbutyryl-ACP + H+ + Malonyl-[acyl-carrier protein] → 4-methyl-3-oxo-hexanoyl-ACP + acyl carrier protein + CO2  (cytosol)
   Genes: 393130.11.peg.2256 and 393130.11.peg.2255

79. 4-methyl-3-oxo-hexanoyl-ACPNADP+ oxidoreductase (3OAR4M6)
   4-methyl-3-oxo-hexanoyl-ACP + H+ + NADPH ⇌ 4-methyl-3-hydroxy-hexanoyl-ACP + NADP+  (cytosol)
   Genes: 393130.11.peg.382 or 393130.11.peg.1854 or 393130.11.peg.1438

80. 4-methyl-3-hydroxy-hexanoyl-ACP hydro-lyase (3HAD4M6)
   4-methyl-3-hydroxy-hexanoyl-ACP → 4-methyl-trans-hex-2-enoyl-ACP + H2O  (cytosol)
   Genes: 393130.11.peg.2587

81. 4mthex2eACP[c][e]:nad[c]P+ oxidoreductase (A-specific) (EAR4M6)
   4-methyl-trans-hex-2-enoyl-ACP + H+ + NADPH → 4-methyl-hexanoyl-ACP + NADP+  (cytosol)
   Genes: 393130.11.peg.1733

82. 4-methyl-hexanoyl-ACPmalonyl-[acyl-carrier-protein] C-acyltransferase (decarboxylating) (3OAS4M6)
   4-methyl-hexanoyl-ACP + H+ + Malonyl-[acyl-carrier protein] → 6-methyl-3-oxo-octanoyl-ACP + acyl carrier protein + CO2  (cytosol)
   Genes: 393130.11.peg.2256 and 393130.11.peg.2255

83. 6-methyl-3-oxo-octanoyl-ACPNADP+ oxidoreductase (3OAR6M8)
   6-methyl-3-oxo-octanoyl-ACP + H+ + NADPH ⇌ 6-methyl-3-hydroxy-octanoyl-ACP + NADP+  (cytosol)
   Genes: 393130.11.peg.382 or 393130.11.peg.1854 or 393130.11.peg.1438

84. 6-methyl-3-hydroxy-octanoyl-ACP hydro-lyase (3HAD6M8)
   6-methyl-3-hydroxy-octanoyl-ACP → 6-methyl-trans-oct-2-enoyl-ACP + H2O  (cytosol)
   Genes: 393130.11.peg.2587

85. 6mtoct2eACP[c][e]:nad[c]P+ oxidoreductase (A-specific) (EAR6M8)
   6-methyl-trans-oct-2-enoyl-ACP + H+ + NADPH → 6-methyl-octanoyl-ACP + NADP+  (cytosol)
   Genes: 393130.11.peg.1733

86. 6-methyl-octanoyl-ACPmalonyl-[acyl-carrier-protein] C-acyltransferase (decarboxylating) (3OAS6M8)
   6-methyl-octanoyl-ACP + H+ + Malonyl-[acyl-carrier protein] → 8-methyl-3-oxo-decanoyl-ACP + acyl carrier protein + CO2  (cytosol)
   Genes: 393130.11.peg.2256 and 393130.11.peg.2255

87. 8-methyl-3-oxo-decanoyl-ACPNADP+ oxidoreductase (3OAR8M10)
   8-methyl-3-oxo-decanoyl-ACP + H+ + NADPH ⇌ 8-methyl-3-hydroxy-decanoyl-ACP + NADP+  (cytosol)
   Genes: 393130.11.peg.382 or 393130.11.peg.1854 or 393130.11.peg.1438

88. 8-methyl-3-hydroxy-decanoyl-ACP hydro-lyase (3HAD8M10)
   8-methyl-3-hydroxy-decanoyl-ACP → 8-methyl-trans-dec-2-enoyl-ACP + H2O  (cytosol)
   Genes: 393130.11.peg.2587

89. 8mtdec2eACP[c][e]:nad[c]P+ oxidoreductase (A-specific) (EAR8M10)
   8-methyl-trans-dec-2-enoyl-ACP + H+ + NADPH → 8-methyl-decanoyl-ACP + NADP+  (cytosol)
   Genes: 393130.11.peg.1733

90. 8-methyl-decanoyl-ACPmalonyl-[acyl-carrier-protein] C-acyltransferase (decarboxylating) (3OAS8M10)
   8-methyl-decanoyl-ACP + H+ + Malonyl-[acyl-carrier protein] → 10-methyl-3-oxo-dodecanoyl-ACP + acyl carrier protein + CO2  (cytosol)
   Genes: 393130.11.peg.2256 and 393130.11.peg.2255

91. 10-methyl-3-oxo-dodecanoyl-ACPNADP+ oxidoreductase (3OAR10M12)
   10-methyl-3-oxo-dodecanoyl-ACP + H+ + NADPH ⇌ 10-methyl-3-hydroxy-dodecanoyl-ACP + NADP+  (cytosol)
   Genes: 393130.11.peg.382 or 393130.11.peg.1854 or 393130.11.peg.1438

92. 10-methyl-3-hydroxy-dodecanoyl-ACP hydro-lyase (3HAD10M12)
   10-methyl-3-hydroxy-dodecanoyl-ACP → 10-methyl-trans-dodec-2-enoyl-ACP + H2O  (cytosol)
   Genes: 393130.11.peg.2587

93. 10mtddec2eACP[c][e]:nad[c]P+ oxidoreductase (A-specific) (EAR10M12)
   10-methyl-trans-dodec-2-enoyl-ACP + H+ + NADPH → 10-methyl-dodecanoyl-ACP + NADP+  (cytosol)
   Genes: 393130.11.peg.1733

94. 10-methyl-dodecanoyl-ACPmalonyl-[acyl-carrier-protein] C-acyltransferase (decarboxylating) (3OAS10M12)
   10-methyl-dodecanoyl-ACP + H+ + Malonyl-[acyl-carrier protein] → 12-methyl-3-oxo-tetra-decanoyl-ACP + acyl carrier protein + CO2  (cytosol)
   Genes: 393130.11.peg.2256 and 393130.11.peg.2255

95. 12-methyl-3-oxo-tetra-decanoyl-ACPNADP+ oxidoreductase (3OAR12M14)
   12-methyl-3-oxo-tetra-decanoyl-ACP + H+ + NADPH ⇌ 12-methyl-3-hydroxy-tetra-decanoyl-ACP + NADP+  (cytosol)
   Genes: 393130.11.peg.382 or 393130.11.peg.1854 or 393130.11.peg.1438

96. 12-methyl-3-hydroxy-tetra-decanoyl-ACP hydro-lyase (3HAD12M14)
   12-methyl-3-hydroxy-tetra-decanoyl-ACP → 12-methyl-trans-tetra-dec-2-enoyl-ACP + H2O  (cytosol)
   Genes: 393130.11.peg.2587

97. 12mtmrs2eACP[c][e]:nad[c]P+ oxidoreductase (A-specific) (EAR12M14)
   12-methyl-trans-tetra-dec-2-enoyl-ACP + H+ + NADPH → 12-methyl-tetra-decanoyl-ACP + NADP+  (cytosol)
   Genes: 393130.11.peg.1733

98. 12-methyl-tetra-decanoyl-ACPmalonyl-[acyl-carrier-protein] C-acyltransferase (decarboxylating) (3OAS12M14)
   12-methyl-tetra-decanoyl-ACP + H+ + Malonyl-[acyl-carrier protein] → 14-methyl-3-oxo-hexa-decanoyl-ACP + acyl carrier protein + CO2  (cytosol)
   Genes: 393130.11.peg.2256 and 393130.11.peg.2255

99. 14-methyl-3-oxo-hexa-decanoyl-ACPNADP+ oxidoreductase (3OAR14M16)
   14-methyl-3-oxo-hexa-decanoyl-ACP + H+ + NADPH ⇌ 14-methyl-3-hydroxy-hexa-decanoyl-ACP + NADP+  (cytosol)
   Genes: 393130.11.peg.382 or 393130.11.peg.1854 or 393130.11.peg.1438

100. 14-methyl-3-hydroxy-hexa-decanoyl-ACP hydro-lyase (3HAD14M16)
   14-methyl-3-hydroxy-hexa-decanoyl-ACP → 14-methyl-trans-hexa-dec-2-enoyl-ACP + H2O  (cytosol)
   Genes: 393130.11.peg.2587

101. 14mtpalm2eACP[c][e]:nad[c]P+ oxidoreductase (A-specific) (EAR14M16)
   14-methyl-trans-hexa-dec-2-enoyl-ACP + H+ + NADPH → 14-methyl-hexa-decanoyl-ACP + NADP+  (cytosol)
   Genes: 393130.11.peg.1733

102. 14-methyl-trans-hexa-dec-2-enoyl-ACPNAD+ oxidoreductase (A-specific) (EAR14M16x)
   14-methyl-trans-hexa-dec-2-enoyl-ACP + H+ + NADH → 14-methyl-hexa-decanoyl-ACP + NAD+  (cytosol)
   Genes: 393130.11.peg.1021

103. 12-methyl-trans-tetra-dec-2-enoyl-ACPNAD+ oxidoreductase (A-specific) (EAR12M14x)
   12-methyl-trans-tetra-dec-2-enoyl-ACP + H+ + NADH → 12-methyl-tetra-decanoyl-ACP + NAD+  (cytosol)
   Genes: 393130.11.peg.1021

104. 10-methyl-trans-dodec-2-enoyl-ACPNAD+ oxidoreductase (A-specific) (EAR10M12x)
   10-methyl-trans-dodec-2-enoyl-ACP + H+ + NADH → 10-methyl-dodecanoyl-ACP + NAD+  (cytosol)
   Genes: 393130.11.peg.1021

105. 8-methyl-trans-dec-2-enoyl-ACPNAD+ oxidoreductase (A-specific) (EAR8M10x)
   8-methyl-trans-dec-2-enoyl-ACP + H+ + NADH → 8-methyl-decanoyl-ACP + NAD+  (cytosol)
   Genes: 393130.11.peg.1021

106. 6-methyl-trans-oct-2-enoyl-ACPNAD+ oxidoreductase (A-specific) (EAR6M8x)
   6-methyl-trans-oct-2-enoyl-ACP + H+ + NADH → 6-methyl-octanoyl-ACP + NAD+  (cytosol)
   Genes: 393130.11.peg.1021

107. 4-methyl-trans-hex-2-enoyl-ACPNAD+ oxidoreductase (A-specific) (EAR4M6x)
   4-methyl-trans-hex-2-enoyl-ACP + H+ + NADH → 4-methyl-hexanoyl-ACP + NAD+  (cytosol)
   Genes: 393130.11.peg.1021

108. fatty-acid--CoA ligase (tetradecanoate) (FACOAL140)
   ATP + CoA + tetradecanoate (n-C14:0) ⇌ AMP + Diphosphate + Tetradecanoyl-CoA (n-C14:0CoA)  (cytosol)
   Genes: 393130.11.peg.392

109. fatty-acid--CoA ligase (hexadecanoate) (FACOAL160), EC 6.2.1.3
   ATP + CoA + Hexadecanoate (n-C16:0) ⇌ AMP + Palmitoyl-CoA (n-C16:0CoA) + Diphosphate  (cytosol)
   Genes: 393130.11.peg.392

110. Fatty-Acid- Coenzyme A Ligase (Hexadecenoate) (FACOAL161)
   ATP + CoA + Hexadecenoate (n-C16:1) ⇌ AMP + Hexadecenoyl-CoA (n-C16:1CoA) + Diphosphate  (cytosol)
   Genes: 393130.11.peg.392

111. fatty-acid--CoA ligase (octadecanoate) (FACOAL180), EC 6.2.1.3
   ATP + CoA + octadecanoate (n-C18:0) ⇌ AMP + Diphosphate + Stearoyl-CoA (n-C18:0CoA)  (cytosol)
   Genes: 393130.11.peg.392

112. fatty-acid--CoA ligase (octadecenoate) (FACOAL181)
   ATP + CoA + octadecenoate (n-C18:1) ⇌ AMP + Octadecenoyl-CoA (n-C18:1CoA) + Diphosphate  (cytosol)
   Genes: 393130.11.peg.392

113. fatty-acid--CoA ligase (ANTEISO15) (FACOALAI15)
   ATP + CoA + Fatty acid (Anteiso-C15:0) ⇌ fa4coa,Anteiso-C15:0 CoA Anteisopentadecanoyl-CoA + AMP + Diphosphate  (cytosol)
   Genes: 393130.11.peg.392

114. fatty-acid--CoA ligase (ANTEISO17) (FACOALAI17)
   ATP + CoA + Fatty acid (Anteiso-C17:0) ⇌ fa12coa,Anteiso-C17:0 CoA Anteisoheptadecanoyl-CoA + AMP + Diphosphate  (cytosol)
   Genes: 393130.11.peg.392

115. fatty-acid--CoA ligase (ISO14) (FACOALI14)
   ATP + CoA + Fatty acid (Iso-C14:0) ⇌ AMP + fa1coa,Iso-C14:0 CoA Isotetradecanoyl-CoA + Diphosphate  (cytosol)
   Genes: 393130.11.peg.392

116. fatty-acid--CoA ligase (ISO15) (FACOALI15)
   ATP + CoA + Fatty acid (Iso-C15:0) ⇌ AMP + fa3coa,Iso-C15:0 CoA Isopentadecanoyl-CoA + Diphosphate  (cytosol)
   Genes: 393130.11.peg.392

117. fatty-acid--CoA ligase (ISO16) (FACOALI16)
   ATP + CoA + Fatty acid (iso-C16:0) ⇌ AMP + fa6coa,Iso-C16:0 CoA Isohexadecanoyl-CoA + Diphosphate  (cytosol)
   Genes: 393130.11.peg.392

118. fatty-acid--CoA ligase (ISO17) (FACOALI17)
   ATP + CoA + Fatty acid (Iso-C17:0) ⇌ AMP + fa11coa, Iso-C17:0 CoA Isoheptadecanoyl-CoA + Diphosphate  (cytosol)
   Genes: 393130.11.peg.392

119. beta-ketoacyl-ACP synthase (KAS14), EC 2.3.1.-, 2.3.1.179, 2.3.1.180
   Acetyl-ACP + H+ + Malonyl-[acyl-carrier protein] → acyl carrier protein + Acetoacetyl-ACP + CO2  (cytosol)
   Genes: 393130.11.peg.2256 and 393130.11.peg.2255

120. 3-oxoacyl-[acyl-carrier-protein] reductase (n-C4:0) (3OAR40), EC 1.1.1.100
   Acetoacetyl-ACP + H+ + NADPH ⇌ (3R)-3-Hydroxyacyl-[acyl-carrier protein] + NADP+  (cytosol)
   Genes: 393130.11.peg.382 or 393130.11.peg.1854 or 393130.11.peg.1438

121. 3-hydroxyacyl-[acyl-carrier-protein] dehydratase (n-C4:0) (3HAD40), EC 4.2.1.58
   (3R)-3-Hydroxyacyl-[acyl-carrier protein] → But-2-enoyl-[acyl-carrier protein] + H2O  (cytosol)
   Genes: 393130.11.peg.2587

122. enoyl-[acyl-carrier-protein] reductase (NADH) (n-C4:0) (EAR40x), EC 2.3.1.-
   But-2-enoyl-[acyl-carrier protein] + H+ + NADH → Butyryl-ACP (n-C4:0ACP) + NAD+  (cytosol)
   Genes: 393130.11.peg.1021

123. 3-oxoacyl-[acyl-carrier-protein] synthase (n-C6:0) (3OAS60), EC 2.3.1.86
   Butyryl-ACP (n-C4:0ACP) + H+ + Malonyl-[acyl-carrier protein] → 3-Oxohexanoyl-[acyl-carrier protein] + acyl carrier protein + CO2  (cytosol)
   Genes: 393130.11.peg.2256 and 393130.11.peg.2255

124. 3-oxoacyl-[acyl-carrier-protein] reductase (n-C6:0) (3OAR60), EC 1.1.1.100, 2.3.1.-, 2.3.1.85
   3-Oxohexanoyl-[acyl-carrier protein] + H+ + NADPH ⇌ (R)-3-Hydroxyhexanoyl-[acyl-carrier protein] + NADP+  (cytosol)
   Genes: 393130.11.peg.382 or 393130.11.peg.1854 or 393130.11.peg.1438

125. 3-hydroxyacyl-[acyl-carrier-protein] dehydratase (n-C6:0) (3HAD60), EC 2.3.1.-, 2.3.1.85, 2.3.1.86
   (R)-3-Hydroxyhexanoyl-[acyl-carrier protein] → H2O + trans-Hex-2-enoyl-[acyl-carrier protein]  (cytosol)
   Genes: 393130.11.peg.2587

126. enoyl-[acyl-carrier-protein] reductase (NADH) (n-C6:0) (EAR60x), EC 2.3.1.-
   H+ + NADH + trans-Hex-2-enoyl-[acyl-carrier protein] → Hexanoyl-ACP (n-C6:0ACP) + NAD+  (cytosol)
   Genes: 393130.11.peg.1021

127. 3-oxoacyl-[acyl-carrier-protein] synthase (n-C8:0) (3OAS80), EC 2.3.1.86
   H+ + Hexanoyl-ACP (n-C6:0ACP) + Malonyl-[acyl-carrier protein] → 3-Oxooctanoyl-[acyl-carrier protein] + acyl carrier protein + CO2  (cytosol)
   Genes: 393130.11.peg.2256 and 393130.11.peg.2255

128. 3-oxoacyl-[acyl-carrier-protein] reductase (n-C8:0) (3OAR80), EC 1.1.1.100, 2.3.1.-, 2.3.1.85
   3-Oxooctanoyl-[acyl-carrier protein] + H+ + NADPH ⇌ (R)-3-Hydroxyoctanoyl-[acyl-carrier protein] + NADP+  (cytosol)
   Genes: 393130.11.peg.382 or 393130.11.peg.1854 or 393130.11.peg.1438

129. 3-hydroxyacyl-[acyl-carrier-protein] dehydratase (n-C8:0) (3HAD80), EC 2.3.1.-, 2.3.1.85, 2.3.1.86
   (R)-3-Hydroxyoctanoyl-[acyl-carrier protein] → H2O + trans-Oct-2-enoyl-[acyl-carrier protein]  (cytosol)
   Genes: 393130.11.peg.2587

130. enoyl-[acyl-carrier-protein] reductase (NADH) (n-C8:0) (EAR80x), EC 2.3.1.-
   H+ + NADH + trans-Oct-2-enoyl-[acyl-carrier protein] → NAD+ + Octanoyl-ACP (n-C8:0ACP)  (cytosol)
   Genes: 393130.11.peg.1021

131. 3-oxoacyl-[acyl-carrier-protein] synthase (n-C10:0) (3OAS100), EC 2.3.1.86
   H+ + Malonyl-[acyl-carrier protein] + Octanoyl-ACP (n-C8:0ACP) → 3-Oxodecanoyl-[acyl-carrier protein] + acyl carrier protein + CO2  (cytosol)
   Genes: 393130.11.peg.2256 and 393130.11.peg.2255

132. 3-oxoacyl-[acyl-carrier-protein] reductase (n-C10:0) (3OAR100), EC 1.1.1.100, 2.3.1.-, 2.3.1.85
   3-Oxodecanoyl-[acyl-carrier protein] + H+ + NADPH ⇌ (R)-3-Hydroxydecanoyl-[acyl-carrier protein] + NADP+  (cytosol)
   Genes: 393130.11.peg.382 or 393130.11.peg.1854 or 393130.11.peg.1438

133. 3-hydroxyacyl-[acyl-carrier-protein] dehydratase (n-C10:0) (3HAD100), EC 2.3.1.-, 2.3.1.85, 2.3.1.86
   (R)-3-Hydroxydecanoyl-[acyl-carrier protein] → H2O + trans-Dec-2-enoyl-[acyl-carrier protein]  (cytosol)
   Genes: 393130.11.peg.2587

134. enoyl-[acyl-carrier-protein] reductase (NADH) (n-C10:0) (EAR100x), EC 2.3.1.-
   H+ + NADH + trans-Dec-2-enoyl-[acyl-carrier protein] → Decanoyl-ACP (n-C10:0ACP) + NAD+  (cytosol)
   Genes: 393130.11.peg.1021

135. 3-oxoacyl-[acyl-carrier-protein] synthase (n-C12:0) (3OAS120), EC 2.3.1.86
   Decanoyl-ACP (n-C10:0ACP) + H+ + Malonyl-[acyl-carrier protein] → 3-Oxododecanoyl-[acyl-carrier protein] + acyl carrier protein + CO2  (cytosol)
   Genes: 393130.11.peg.2256 and 393130.11.peg.2255

136. 3-oxoacyl-[acyl-carrier-protein] reductase (n-C12:0) (3OAR120), EC 1.1.1.100, 2.3.1.-, 2.3.1.85
   3-Oxododecanoyl-[acyl-carrier protein] + H+ + NADPH ⇌ (R)-3-Hydroxydodecanoyl-[acyl-carrier protein] + NADP+  (cytosol)
   Genes: 393130.11.peg.382 or 393130.11.peg.1854 or 393130.11.peg.1438

137. 3-hydroxyacyl-[acyl-carrier-protein] dehydratase (n-C12:0) (3HAD120), EC 2.3.1.-, 2.3.1.85, 2.3.1.86
   (R)-3-Hydroxydodecanoyl-[acyl-carrier protein] → H2O + trans-Dodec-2-enoyl-[acyl-carrier protein]  (cytosol)
   Genes: 393130.11.peg.2587

138. enoyl-[acyl-carrier-protein] reductase (NADH) (n-C12:0) (EAR120x), EC 2.3.1.-
   H+ + NADH + trans-Dodec-2-enoyl-[acyl-carrier protein] → Dodecanoyl-ACP (n-C12:0ACP) + NAD+  (cytosol)
   Genes: 393130.11.peg.1021

139. enoyl-[acyl-carrier-protein] reductase (NADPH) (n-C12:0) (EAR120y), EC 2.3.1.86
   H+ + NADPH + trans-Dodec-2-enoyl-[acyl-carrier protein] → Dodecanoyl-ACP (n-C12:0ACP) + NADP+  (cytosol)
   Genes: 393130.11.peg.1733

140. enoyl-[acyl-carrier-protein] reductase (NADPH) (n-C10:0) (EAR100y), EC 2.3.1.86
   H+ + NADPH + trans-Dec-2-enoyl-[acyl-carrier protein] → Decanoyl-ACP (n-C10:0ACP) + NADP+  (cytosol)
   Genes: 393130.11.peg.1733

141. enoyl-[acyl-carrier-protein] reductase (NADPH) (n-C8:0) (EAR80y), EC 2.3.1.86
   H+ + NADPH + trans-Oct-2-enoyl-[acyl-carrier protein] → NADP+ + Octanoyl-ACP (n-C8:0ACP)  (cytosol)
   Genes: 393130.11.peg.1733

142. enoyl-[acyl-carrier-protein] reductase (NADPH) (n-C6:0) (EAR60y), EC 2.3.1.86
   H+ + NADPH + trans-Hex-2-enoyl-[acyl-carrier protein] → Hexanoyl-ACP (n-C6:0ACP) + NADP+  (cytosol)
   Genes: 393130.11.peg.1733

143. enoyl-[acyl-carrier-protein] reductase (NADPH) (n-C4:0) (EAR40y), EC 2.3.1.86
   But-2-enoyl-[acyl-carrier protein] + H+ + NADPH → Butyryl-ACP (n-C4:0ACP) + NADP+  (cytosol)
   Genes: 393130.11.peg.1733